One subsystem of Catenibacterium_mitsuokai (ChildrenGutMicrobialGEMs), a genome-scale metabolic model of Catenibacterium mitsuokai: 6 reactions.

1. Glycerate NAD oxidoreductase, EC 1.1.1.60
   NAD + Glycerate <-> H+ + NADH + Tartronate semialdehyde  (cytosol)
   KEGG R01745

2. Glycerate NADP oxidoreductase, EC 1.1.1.60
   NADP + Glycerate <-> H+ + NADPH + Tartronate semialdehyde  (cytosol)
   KEGG R01747

3. Hydroxypyruvate ketol-isomerase, EC 5.3.1.22
   Hydroxypyruvate <-> Tartronate semialdehyde  (cytosol)
   KEGG R01394

4. R Tartrate hydro lyase, EC 4.2.1.32
   Tartrate -> H2O + Oxaloacetate  (cytosol)
   KEGG R00339

5. 2-Phosphoglycolate phosphohydrolase, EC 3.1.3.18
   H2O + 2-Phosphoglycolate -> H+ + Phosphate + Glycolate  (cytosol)
   KEGG R01334

6. Hydroxypyruvate carboxy-lyase, EC 4.1.1.40
   CO2 + Glycolaldehyde -> H+ + Hydroxypyruvate  (cytosol)
   Genes: unknown gene
   KEGG R01393

Subsystem: Glyoxylate and dicarboxylate metabolism